One subsystem of Path2Models BMID000000141847, a genome-scale metabolic model of Listeria monocytogenes serotype 4b (strain CLIP80459): 5 reactions and 5 genes.
The model assigns no subsystems; reactions are grouped by the KEGG pathway of their KEGG reaction, so a group may be only a fragment of its pathway. Arrows are two-way because the pipeline did not curate directions.

- H(+) + ATP + flavin mononucleotide ⇌ diphosphate(3-) + FAD in the intracellular. ATP:FMN adenylyltransferase (EC 2.7.7.2), encoded by Lm4b_01337. KEGG R00161.
- H(+) + flavin mononucleotide + ADP ⇌ riboflavin + ATP in the intracellular. ATP:riboflavin 5'-phosphotransferase (EC 2.7.1.26), encoded by Lm4b_01337. KEGG R00549.
- H(+) + CDP + flavin mononucleotide ⇌ riboflavin + CTP(3-) in the intracellular. CTP:riboflavin 5'-phosphotransferase (EC 2.7.1.161), encoded by Lm4b_01337. KEGG R08574.
- 2 H(+) + flavin mononucleotide + NADPH ⇌ FMNH2 + NADP(+) in the intracellular. FMNH2:NADP+ oxidoreductase (EC 1.5.1.-, 1.5.1.29, 1.5.1.38, 1.5.1.39), encoded by Lm4b_02315 or MetaCyc_GJF9_3148_MONOMER or MetaCyc_GJF9_3418_MONOMER. KEGG R05706.
- 2 H(+) + NADH(2-) + flavin mononucleotide ⇌ FMNH2 + NAD(+) in the intracellular. FMNH2:NAD+ oxidoreductase (EC 1.5.1.-, 1.5.1.29, 1.5.1.39, 1.5.1.41, 1.5.1.42), encoded by Lm4b_02315 or MetaCyc_GJF9_763_MONOMER. KEGG R05705.

Genes: Lm4b_01337, Lm4b_02315, MetaCyc_GJF9_3148_MONOMER, MetaCyc_GJF9_3418_MONOMER, MetaCyc_GJF9_763_MONOMER

Subsystem: Riboflavin metabolism